glucose and glucose-1-phosphate degradation in an organism or community that the file does not name
Subsystem of BL (cumbof/muODE), a genome-scale metabolic model of an organism or community that the file does not name. It holds 42 reactions and 3 genes.

1. ATP:D-glucose 6-phosphotransferase, EC 2.7.1.1, 2.7.1.2
   D-Glucose + ATP -> H+ + ADP + D-glucose-6-phosphate  (cytosol)
   Genes: CP001095_1_563 or CP001095_1_726
   KEGG R00299; MetaNetX MNXR100612

2. alpha-D-Glucose 1-phosphate 1,6-phosphomutase, EC 5.4.2.2
   Glucose-1-phosphate <-> D-glucose-6-phosphate  (cytosol)
   Genes: CP001095_1_2245
   KEGG R08639; MetaNetX MNXR102548

3. ITP:D-glucose 6-phosphotransferase, EC 2.7.1.1, 2.7.1.2
   D-Glucose + ITP -> H+ + D-glucose-6-phosphate + IDP  (cytosol)
   Genes: CP001095_1_563 or CP001095_1_726
   KEGG R00725; MetaNetX MNXR105324

4. ATP:D-fructose 6-phosphotransferase, EC 2.7.1.1, 2.7.1.2
   ATP + D-Fructose -> H+ + ADP + D-fructose-6-phosphate  (cytosol)
   Genes: CP001095_1_563 or CP001095_1_726
   KEGG R00760; MetaNetX MNXR106668

5. ITP:D-fructose 6-phosphotransferase, EC 2.7.1.1, 2.7.1.2
   ITP + D-Fructose -> H+ + IDP + D-fructose-6-phosphate  (cytosol)
   Genes: CP001095_1_563 or CP001095_1_726
   KEGG R00876; MetaNetX MNXR106729

6. D-Ribose 1,5-phosphomutase, EC 5.4.2.2
   Ribose 1-phosphate <-> ribose-5-phosphate  (cytosol)
   Genes: CP001095_1_2245
   MetaNetX MNXR106810

7. dATP:D-glucose 6-phosphotransferase, EC 2.7.1.1, 2.7.1.2
   D-Glucose + dATP -> H+ + D-glucose-6-phosphate + dADP  (cytosol)
   Genes: CP001095_1_563 or CP001095_1_726
   KEGG R01139; MetaNetX MNXR105325

8. dATP:D-fructose 6-phosphotransferase, EC 2.7.1.1, 2.7.1.2
   D-Fructose + dATP -> H+ + D-fructose-6-phosphate + dADP  (cytosol)
   Genes: CP001095_1_563 or CP001095_1_726
   KEGG R01140; MetaNetX MNXR106836

9. ATP:D-mannose 6-phosphotransferase, EC 2.7.1.1, 2.7.1.2
   ATP + D-Mannose -> H+ + ADP + D-mannose-6-phosphate  (cytosol)
   Genes: CP001095_1_563 or CP001095_1_726
   KEGG R01326; MetaNetX MNXR95795

10. ITP:D-mannose 6-phosphotransferase, EC 2.7.1.1, 2.7.1.2
   ITP + D-Mannose -> H+ + IDP + D-mannose-6-phosphate  (cytosol)
   Genes: CP001095_1_563 or CP001095_1_726
   KEGG R01327; MetaNetX MNXR105328

11. dATP:D-mannose 6-phosphotransferase, EC 2.7.1.1, 2.7.1.2
   dATP + D-Mannose -> H+ + dADP + D-mannose-6-phosphate  (cytosol)
   Genes: CP001095_1_563 or CP001095_1_726
   KEGG R01330; MetaNetX MNXR105329

12. ATP:beta-D-glucose 6-phosphotransferase, EC 2.7.1.1, 2.7.1.2
   beta-D-Glucose + ATP -> H+ + ADP + beta-D-Glucose 6-phosphate  (cytosol)
   Genes: CP001095_1_563 or CP001095_1_726
   KEGG R01600; MetaNetX MNXR107081

13. alpha-D-glucose 1,6-phosphomutase, EC 5.4.2.2
   Glucose-1-phosphate <-> beta-D-Glucose 6-phosphate  (cytosol)
   Genes: CP001095_1_2245

14. ATP:D-glucosamine 6-phosphotransferase, EC 2.7.1.1, 2.7.1.2
   ATP + GLUM -> H+ + ADP + D-Glucosamine phosphate  (cytosol)
   Genes: CP001095_1_563 or CP001095_1_726
   KEGG R01961; MetaNetX MNXR100613

15. ITP:D-glucosamine 6-phosphotransferase, EC 2.7.1.1, 2.7.1.2
   ITP + GLUM -> H+ + IDP + D-Glucosamine phosphate  (cytosol)
   Genes: CP001095_1_563 or CP001095_1_726
   KEGG R01964; MetaNetX MNXR105330

16. dATP:D-glucosamine 6-phosphotransferase, EC 2.7.1.1, 2.7.1.2
   dATP + GLUM -> H+ + D-Glucosamine phosphate + dADP  (cytosol)
   Genes: CP001095_1_563 or CP001095_1_726
   KEGG R01965; MetaNetX MNXR105331

17. ATP:D-hexose 6-phosphotransferase, EC 2.7.1.1, 2.7.1.2
   ATP + D-Hexose -> ADP + D-Hexose 6-phosphate  (cytosol)
   Genes: CP001095_1_563 or CP001095_1_726
   KEGG R02848; MetaNetX MNXR107773

18. ITP:D-hexose 6-phosphotransferase, EC 2.7.1.1, 2.7.1.2
   ITP + D-Hexose -> IDP + D-Hexose 6-phosphate  (cytosol)
   Genes: CP001095_1_563 or CP001095_1_726
   KEGG R02849; MetaNetX MNXR107774

19. dATP:D-hexose 6-phosphotransferase, EC 2.7.1.1, 2.7.1.2
   dATP + D-Hexose -> dADP + D-Hexose 6-phosphate  (cytosol)
   Genes: CP001095_1_563 or CP001095_1_726
   KEGG R02850; MetaNetX MNXR107775

20. ATP:D-hexose 6-phosphotransferase, EC 2.7.1.1, 2.7.1.2
   ATP + Sorbitol -> H+ + ADP + Sorbitol 6-phosphate  (cytosol)
   Genes: CP001095_1_563 or CP001095_1_726
   KEGG R02865; MetaNetX MNXR107786

21. ITP:D-hexose 6-phosphotransferase, EC 2.7.1.1, 2.7.1.2
   ITP + Sorbitol -> H+ + IDP + Sorbitol 6-phosphate  (cytosol)
   Genes: CP001095_1_563 or CP001095_1_726
   KEGG R02867; MetaNetX MNXR107788

22. dATP:D-hexose 6-phosphotransferase, EC 2.7.1.1, 2.7.1.2
   dATP + Sorbitol -> H+ + dADP + Sorbitol 6-phosphate  (cytosol)
   Genes: CP001095_1_563 or CP001095_1_726
   KEGG R02868; MetaNetX MNXR107789

23. alpha-D-Hexose 1-phosphate 1,6-phosphomutase, EC 5.4.2.2
   alpha-D-Hexose 1-phosphate <-> alpha-D-Hexose 6-phosphate  (cytosol)
   Genes: CP001095_1_2245
   KEGG R03319; MetaNetX MNXR108091

24. ITP:D-glucose 6-phosphotransferase, EC 2.7.1.1, 2.7.1.2
   ITP + ALPHA-D-GLUCOSE -> H+ + IDP + 6-O-phosphonato-alpha-D-glucopyranose  (cytosol)
   Genes: CP001095_1_563 or CP001095_1_726

25. ITP:D-glucose 6-phosphotransferase, EC 2.7.1.1, 2.7.1.2
   beta-D-Glucose + ITP -> H+ + IDP + beta-D-Glucose 6-phosphate  (cytosol)
   Genes: CP001095_1_563 or CP001095_1_726

26. ATP:D-fructose 6-phosphotransferase, EC 2.7.1.1, 2.7.1.2
   ATP + D-Fructose -> H+ + ADP + 6-O-phosphonato-beta-D-fructofuranose  (cytosol)
   Genes: CP001095_1_563 or CP001095_1_726

27. ITP:D-fructose 6-phosphotransferase, EC 2.7.1.1, 2.7.1.2
   ITP + D-Fructose -> H+ + IDP + 6-O-phosphonato-beta-D-fructofuranose  (cytosol)
   Genes: CP001095_1_563 or CP001095_1_726

28. D-Ribose 1,5-phosphomutase, EC 5.4.2.2
   Ribose 1-phosphate <-> alpha-D-Ribose 5-phosphate  (cytosol)
   Genes: CP001095_1_2245

29. dATP:D-glucose 6-phosphotransferase, EC 2.7.1.1, 2.7.1.2
   dATP + ALPHA-D-GLUCOSE -> H+ + dADP + 6-O-phosphonato-alpha-D-glucopyranose  (cytosol)
   Genes: CP001095_1_563 or CP001095_1_726

30. dATP:D-glucose 6-phosphotransferase, EC 2.7.1.1, 2.7.1.2
   beta-D-Glucose + dATP -> H+ + dADP + beta-D-Glucose 6-phosphate  (cytosol)
   Genes: CP001095_1_563 or CP001095_1_726

31. dATP:D-fructose 6-phosphotransferase, EC 2.7.1.1, 2.7.1.2
   D-Fructose + dATP -> H+ + dADP + 6-O-phosphonato-beta-D-fructofuranose  (cytosol)
   Genes: CP001095_1_563 or CP001095_1_726

32. ATP:D-mannose 6-phosphotransferase, EC 2.7.1.1, 2.7.1.2
   ATP + ALPHA-D-MANNOSE -> H+ + ADP + D-mannose-6-phosphate  (cytosol)
   Genes: CP001095_1_563 or CP001095_1_726

33. ATP:D-mannose 6-phosphotransferase, EC 2.7.1.1, 2.7.1.2
   ATP + beta-D-Mannose -> H+ + ADP + D-mannose-6-phosphate  (cytosol)
   Genes: CP001095_1_563 or CP001095_1_726

34. ITP:D-mannose 6-phosphotransferase, EC 2.7.1.1, 2.7.1.2
   ITP + ALPHA-D-MANNOSE -> H+ + IDP + D-mannose-6-phosphate  (cytosol)
   Genes: CP001095_1_563 or CP001095_1_726

35. ITP:D-mannose 6-phosphotransferase, EC 2.7.1.1, 2.7.1.2
   ITP + beta-D-Mannose -> H+ + IDP + D-mannose-6-phosphate  (cytosol)
   Genes: CP001095_1_563 or CP001095_1_726

36. dATP:D-mannose 6-phosphotransferase, EC 2.7.1.1, 2.7.1.2
   dATP + ALPHA-D-MANNOSE -> H+ + dADP + D-mannose-6-phosphate  (cytosol)
   Genes: CP001095_1_563 or CP001095_1_726

37. dATP:D-mannose 6-phosphotransferase, EC 2.7.1.1, 2.7.1.2
   dATP + beta-D-Mannose -> H+ + dADP + D-mannose-6-phosphate  (cytosol)
   Genes: CP001095_1_563 or CP001095_1_726

38. ATP:alpha-D-glucose 6-phosphotransferase, EC 2.7.1.1, 2.7.1.2
   ATP + ALPHA-D-GLUCOSE -> H+ + ADP + 6-O-phosphonato-alpha-D-glucopyranose  (cytosol)
   Genes: CP001095_1_563 or CP001095_1_726

39. ATP:D-glucosamine 6-phosphotransferase, EC 2.7.1.1, 2.7.1.2
   ATP + beta-D-Glucosamine -> H+ + ADP + D-Glucosamine phosphate  (cytosol)
   Genes: CP001095_1_563 or CP001095_1_726

40. ITP:D-glucosamine 6-phosphotransferase, EC 2.7.1.1, 2.7.1.2
   ITP + beta-D-Glucosamine -> H+ + IDP + D-Glucosamine phosphate  (cytosol)
   Genes: CP001095_1_563 or CP001095_1_726

41. dATP:D-glucosamine 6-phosphotransferase, EC 2.7.1.1, 2.7.1.2
   dATP + beta-D-Glucosamine -> H+ + D-Glucosamine phosphate + dADP  (cytosol)
   Genes: CP001095_1_563 or CP001095_1_726

42. ATP:D-fructose 6-phosphotransferase, EC 2.7.1.1, 2.7.1.2
   ATP + FRUCTOSE -> H+ + ADP + 6-O-phosphonato-beta-D-fructofuranose  (cytosol)
   Genes: CP001095_1_563 or CP001095_1_726

Genes: CP001095_1_563, CP001095_1_726, CP001095_1_2245